AGORA2 Acinetobacter calcoaceticus DSM 30006 CIP 81 8: Sulfur metabolism
Organism: Acinetobacter calcoaceticus DSM 30006 CIP 81 8
6 reactions and 7 genes.

1. Sulfate adenyltransferase, EC 2.7.7.4
   ATP + GTP + H2O + sulfate → 5-adenylyl sulfate(2-) + GDP + phosphate + Diphosphate  (cytosol)
   Genes: F936_RS14335 and F936_RS14330

2. sulfite reductase (NADPH2), EC 1.8.2.2
   3 H2O + Hydrogen sulfide + 3 NADP+ ⇌ 5 H+ + 3 NADPH + Sulfite  (cytosol)
   Genes: F936_RS18065 and unknown gene

3. Taurine dioxygenase, EC 1.14.11.17
   2-Oxoglutarate + O2 + Taurine → Aminoacetaldehyde + CO2 + H+ + Sulfite + Succinate  (cytosol)
   Genes: F936_RS11855

4. FMN-dependent monooxygenase taurine
   Reduced FMN + O2 + Taurine → Aminoacetaldehyde + FMN + H2O + H+ + Sulfite  (cytosol)
   Genes: F936_RS17150

5. AMP,sulfite:thioredoxin-disulfide oxidoreductase(adenosine-5-phosphosulfate-forming), EC 1.8.4.10
   H2O + Phosphoadenosine phosphosulfate + Reduced thioredoxin → AMP + 2 H+ + phosphate + Sulfite + Oxidized thioredoxin  (cytosol)
   Genes: F936_RS17690 and F936_RS17690

6. Thioredoxin reductase (EC 1.8.1.9)
   H+ + NADPH + Oxidized thioredoxin ⇌ NADP+ + Reduced thioredoxin  (cytosol)
   Genes: F936_RS15045